Lysine degradation in Prevotella sp. CAG:755 (metagenomic species pangenome msp_0726)
Subsystem of Gut microbiome atlas model msp_0726, a genome-scale metabolic model of Prevotella sp. CAG:755 (metagenomic species pangenome msp_0726). It holds 3 reactions.
The model file names no subsystems; reactions are grouped by the subsystem or pathway that their identifiers have in BiGG, VMH, KEGG or MetaCyc, so a group may be only a fragment of its pathway.

- L-Lysine + H+ -> CO2 + Cadaverine in the cytosol. L-Lysine carboxy-lyase (EC 4.1.1.18), no gene assigned.
- H2O + NAD + 4-Trimethylammoniobutanal -> NADH + 2 H+ + gamma-butyrobetaine in the cytosol. 4-Trimethylammoniobutanal:NAD+ 1-oxidoreductase (EC 1.2.1.3, 1.2.1.47), no gene assigned.
- Glycine + 4-Trimethylammoniobutanal <-> 3-Hydroxy-N6,N6,N6-trimethyl-L-lysine in the cytosol. 5,10-Methylenetetrahydrofolate:glycine hydroxymethyltransferase (EC 2.1.2.1, 4.1.2.-), no gene assigned.